# 2-Oxocarboxylic acid metabolism - Streptococcus pneumoniae ST556 (serotype 19F)
KEGG pathway snd01210
Organism: Streptococcus pneumoniae ST556 (serotype 19F) (Prokaryotes > Bacteria > Bacilli > Streptococcus)
The steps and any description are KEGG's general ones. This genome's genes are matched to them by orthology.
Class: Pathway map

2-Oxocarboxylic acids, also called 2-oxo acids and alpha-keto acids, are the most elementary set of metabolites that includes pyruvate (2-oxopropanoate), 2-oxobutanoate, oxaloacetate (2-oxosuccinate) and 2-oxoglutarate. This diagram illustrates the architecture of chain extension and modification reaction modules for 2-oxocarboxylic acids. The chain extension module RM001 is a tricarboxylic pathway where acetyl-CoA derived carbon is used to extend the chain length by one. The chain modification modules RM002 (including RM032) and RM033, together with a reductive amination step (RC00006 or RC00036), generate basic and branched-chain amino acids, respectively. The modification module RM030 is used in the biosynthesis of glucosinolates, a class of plant secondary metabolites, for conversion to oxime followed by addition of thio-glucose moiety. Furthermore, the chain extension from 2-oxoadipate to 2-oxosuberate is followed by coenzyme B biosynthesis in methonogenic archaea.

## Valine/isoleucine biosynthesis, pyruvate => valine / 2-oxobutanoate => isoleucine (module M00019, complete in this genome)
1. Pyruvate => (S)-2-Acetolactate. (S)-2-Acetolactate + CO2 <=> 2 Pyruvate (R00226, EC 2.2.1.6). Catalysed by acetolactate synthase I/II/III large subunit: MYY_0514; acetolactate synthase I/III small subunit: MYY_0515.
2. (S)-2-Acetolactate <=> 3-Hydroxy-3-methyl-2-oxobutanoic acid (R05071, EC 1.1.1.86). Catalysed by ketol-acid reductoisomerase: MYY_0516.
3. 3-Hydroxy-3-methyl-2-oxobutanoic acid => (R)-2,3-Dihydroxy-3-methylbutanoate. (R)-2,3-Dihydroxy-3-methylbutanoate + NADP+ <=> 3-Hydroxy-3-methyl-2-oxobutanoic acid + NADPH + H+ (R04440, EC 1.1.1.86). Catalysed by ketol-acid reductoisomerase: MYY_0516.
  Alternative to steps 2-3: (S)-2-Acetolactate => (R)-2,3-Dihydroxy-3-methylbutanoate. (R)-2,3-Dihydroxy-3-methylbutanoate + NADP+ <=> (S)-2-Acetolactate + NADPH + H+ (R04439, EC 1.1.1.86). Catalysed by ketol-acid reductoisomerase: MYY_0516.
4. (R)-2,3-Dihydroxy-3-methylbutanoate => 3-Methyl-2-oxobutanoic acid. (R)-2,3-Dihydroxy-3-methylbutanoate <=> 3-Methyl-2-oxobutanoic acid + H2O (R04441, EC 4.2.1.9). Catalysed by dihydroxy-acid dehydratase: MYY_2047.
5. 3-Methyl-2-oxobutanoic acid <=> L-Valine. L-Valine + 2-Oxoglutarate <=> 3-Methyl-2-oxobutanoic acid + L-Glutamate (R01214, EC 2.6.1.42). Catalysed by branched-chain amino acid aminotransferase: MYY_1343.
6. New starting compound: 2-Oxobutanoate => (S)-2-Aceto-2-hydroxybutanoate. Pyruvate + 2-Oxobutanoate <=> (S)-2-Aceto-2-hydroxybutanoate + CO2 (R08648, EC 2.2.1.6). Catalysed by acetolactate synthase I/II/III large subunit: MYY_0514; acetolactate synthase I/III small subunit: MYY_0515.
7. (S)-2-Aceto-2-hydroxybutanoate <=> (R)-3-Hydroxy-3-methyl-2-oxopentanoate (R05069, EC 1.1.1.86). Catalysed by ketol-acid reductoisomerase: MYY_0516.
8. (R)-3-Hydroxy-3-methyl-2-oxopentanoate => (R)-2,3-Dihydroxy-3-methylpentanoate. (R)-2,3-Dihydroxy-3-methylpentanoate + NADP+ <=> (R)-3-Hydroxy-3-methyl-2-oxopentanoate + NADPH + H+ (R05068, EC 1.1.1.86). Catalysed by ketol-acid reductoisomerase: MYY_0516.
9. (R)-2,3-Dihydroxy-3-methylpentanoate => (S)-3-Methyl-2-oxopentanoic acid. (R)-2,3-Dihydroxy-3-methylpentanoate <=> (S)-3-Methyl-2-oxopentanoic acid + H2O (R05070, EC 4.2.1.9). Catalysed by dihydroxy-acid dehydratase: MYY_2047.
10. (S)-3-Methyl-2-oxopentanoic acid <=> L-Isoleucine. L-Isoleucine + 2-Oxoglutarate <=> (S)-3-Methyl-2-oxopentanoic acid + L-Glutamate (R02199, EC 2.6.1.42). Catalysed by branched-chain amino acid aminotransferase: MYY_1343.

## Further reactions
  (R)-2-Methylmalate => 2-Methylmaleate. (R)-2-Methylmalate <=> 2-Methylmaleate + H2O (R03896, EC 4.2.1.35). Catalysed by 3-isopropylmalate/(R)-2-methylmalate dehydratase small subunit: MYY_0985.
  2-Methylmaleate => D-erythro-3-Methylmalate. 2-Methylmaleate + H2O <=> D-erythro-3-Methylmalate (R03898, EC 4.2.1.35). Catalysed by 3-isopropylmalate/(R)-2-methylmalate dehydratase small subunit: MYY_0985.
  D-erythro-3-Methylmalate => 2-Oxobutanoate. 2-Oxobutanoate + CO2 + NADH + H+ <=> D-erythro-3-Methylmalate + NAD+ (R00994, EC 1.1.1.85). Catalysed by 3-isopropylmalate dehydrogenase: MYY_0983.
  alpha-Isopropylmalate => 2-Isopropylmaleate. alpha-Isopropylmalate <=> 2-Isopropylmaleate + H2O (R03968, EC 4.2.1.33). Catalysed by 3-isopropylmalate/(R)-2-methylmalate dehydratase small subunit: MYY_0985.
  2-Isopropylmaleate => (2R,3S)-3-Isopropylmalate. (2R,3S)-3-Isopropylmalate <=> 2-Isopropylmaleate + H2O (R04001, EC 4.2.1.33). Catalysed by 3-isopropylmalate/(R)-2-methylmalate dehydratase small subunit: MYY_0985.
  (2R,3S)-3-Isopropylmalate => (2S)-2-Isopropyl-3-oxosuccinate. (2R,3S)-3-Isopropylmalate + NAD+ <=> (2S)-2-Isopropyl-3-oxosuccinate + NADH + H+ (R04426, EC 1.1.1.85). Catalysed by 3-isopropylmalate dehydrogenase: MYY_0983.
  L-Aspartate => 4-Phospho-L-aspartate. ATP + L-Aspartate <=> ADP + 4-Phospho-L-aspartate (R00480, EC 2.7.2.4). Catalysed by aspartate kinase: MYY_0484.
  4-Phospho-L-aspartate => L-Aspartate 4-semialdehyde. L-Aspartate 4-semialdehyde + Orthophosphate + NADP+ <=> 4-Phospho-L-aspartate + NADPH + H+ (R02291, EC 1.2.1.11). Catalysed by aspartate-semialdehyde dehydrogenase: MYY_1074.
  2-Oxoglutarate <=> L-Glutamate. L-Alanine + 2-Oxoglutarate <=> Pyruvate + L-Glutamate (R00258, EC 2.6.1.2). Catalysed by alanine-synthesizing transaminase: MYY_1916.
  2-Oxoglutarate => Succinyl-CoA. 2-Oxoglutarate + CoA + NAD+ <=> Succinyl-CoA + CO2 + NADH + H+ (R08549, EC 1.2.1.105). Catalysed by dihydrolipoyl dehydrogenase: MYY_1189.
  2-Oxoadipate => Glutaryl-CoA. 2-Oxoadipate + CoA + NAD+ <=> Glutaryl-CoA + CO2 + NADH + H+ (R01933, EC 1.2.1.-). Catalysed by dihydrolipoyl dehydrogenase: MYY_1189.
  Pyruvate => Acetyl-CoA. Pyruvate + CoA + NAD+ <=> Acetyl-CoA + CO2 + NADH + H+ (R00209, EC 1.2.1.104). Catalysed by pyruvate dehydrogenase E1 component subunit alpha: MYY_1192; pyruvate dehydrogenase E1 component subunit beta: MYY_1191; dihydrolipoyl dehydrogenase: MYY_1189; pyruvate dehydrogenase E2 component (dihydrolipoyllysine-residue acetyltransferase): MYY_1190.
  (S)-2-Acetolactate => (R)-Acetoin. (S)-2-Acetolactate <=> (R)-Acetoin + CO2 (R02948, EC 4.1.1.5). Catalysed by acetolactate decarboxylase: MYY_0898.
  3-Methyl-2-oxobutanoic acid => 2-Methylpropanoyl-CoA. 3-Methyl-2-oxobutanoic acid + CoA + NAD+ <=> 2-Methylpropanoyl-CoA + CO2 + NADH + H+ (R01210, EC 1.2.1.25). Catalysed by dihydrolipoyl dehydrogenase: MYY_1189.
  2-Oxobutanoate <=> (S)-2-Aminobutanoate. (S)-2-Aminobutanoate + 2-Oxoglutarate <=> 2-Oxobutanoate + L-Glutamate (R10991, EC 2.6.1.42). Catalysed by branched-chain amino acid aminotransferase: MYY_1343.
  (S)-3-Methyl-2-oxopentanoic acid => (S)-2-Methylbutanoyl-CoA. (S)-3-Methyl-2-oxopentanoic acid + CoA + NAD+ <=> (S)-2-Methylbutanoyl-CoA + CO2 + NADH + H+ (R03171, EC 1.2.1.25). Catalysed by dihydrolipoyl dehydrogenase: MYY_1189.
  alpha-Isopropylmalate => (2R,3S)-3-Isopropylmalate. (2R,3S)-3-Isopropylmalate <=> alpha-Isopropylmalate (R10170, EC 4.2.1.33). Catalysed by 3-isopropylmalate/(R)-2-methylmalate dehydratase small subunit: MYY_0985.
  (2R,3S)-3-Isopropylmalate => 4-Methyl-2-oxopentanoate. (2R,3S)-3-Isopropylmalate + NAD+ <=> 4-Methyl-2-oxopentanoate + CO2 + NADH + H+ (R10052, EC 1.1.1.85). Catalysed by 3-isopropylmalate dehydrogenase: MYY_0983.
  4-Methyl-2-oxopentanoate <=> L-Leucine. L-Leucine + 2-Oxoglutarate <=> 4-Methyl-2-oxopentanoate + L-Glutamate (R01090, EC 2.6.1.42). Catalysed by branched-chain amino acid aminotransferase: MYY_1343.
  4-Methyl-2-oxopentanoate => 3-Methylbutanoyl-CoA. 4-Methyl-2-oxopentanoate + CoA + NAD+ <=> 3-Methylbutanoyl-CoA + CO2 + NADH + H+ (R01651, EC 1.2.1.25). Catalysed by dihydrolipoyl dehydrogenase: MYY_1189.
  Links 2-Oxo-5-methylthiopentanoic acid and Homomethionine. 2-Oxo-5-methylthiopentanoic acid + L-Amino acid <=> Homomethionine + 2-Oxo acid (R08622, EC 2.6.1.-). Catalysed by branched-chain amino acid aminotransferase: MYY_1343.
  Links 2-Oxo-6-methylthiohexanoic acid and Dihomomethionine. 2-Oxo-6-methylthiohexanoic acid + L-Amino acid <=> Dihomomethionine + 2-Oxo acid (R08626, EC 2.6.1.-). Catalysed by branched-chain amino acid aminotransferase: MYY_1343.

## Modules complete in this genome
  Valine/isoleucine biosynthesis, pyruvate => valine / 2-oxobutanoate => isoleucine (M00019)
  Pyruvate oxidation, pyruvate => acetyl-CoA (M00307)
